Cardiolipin Biosynthesis CL(14:1(9Z)/14:1(11Z)/14:1(11Z)/22:0) (SMP0009491, PW010349)

Organism: Saccharomyces cerevisiae
Category: Metabolic

Description
The biosynthesis of cardiolipin (CL) begins in the endoplasmic reticulum. Glycerone phosphate interacts with an NADPH resulting in the release of NADP and glycerol 3-phosphate. Glycerol 3-phosphate reacts with glycerol-3-phosphate O-acyltransferase resulting in the release of 1-acyl-sn-glycerol 3-phosphate (lysophosphatidic acid or LysoPA). The resulting compound reacts with an acyl-CoA via lysophosphatidate acyltransferase, resulting in the release of a phosphatidic acid (PA or 1,2-diacyl-sn-glycerol 3-phosphate). Phosphatidic acid is transported to the mitochondrial outer membrane. Once in, it gets transported into the mitochondrial inner membrane. The phosphatidic acid reacts with cytidine triphosphate through a phosphatidate cytidyltransferase resulting in the release of a CDP-diacylglycerol (CDP-DG). The resulting compound reacts with a glycerol 3-phosphate through a CDP-diacylglycerol-glycerol-3-phosphate 3-phosphatidyltransferase resulting in the release of cytidine monophosphate and phosphatidylglycerophosphate (PGP). PGP reacts with phosphatidylglycerophosphatase GEP4 resulting in the release of phosphatidylglycerol (PG). PG reacts with a CDP-DG through a cardiolipin synthase resulting in the release of CL and cytidine monophosphate. Cardiolipin remodelling begins with the removal of an acyl chain to form 1-monolysocardiolipin (1-MLCL) via the lipase Cld1p. This is followed by the enzyme Taz1p transferring an acyl chain from a phospholipid (e.g. phosphatidylcholine) to reform cardiolipin.

Proteins
Glycerol-3-phosphate O-acyltransferase 2 (GPT2, P36148); Glycerol-3-phosphate O-acyltransferase 1 (SCT1, P32784); acyl-CoA:lyso-phospholipid acyltransferase (ALE1, Q08548); Probable 1-acyl-sn-glycerol-3-phosphate acyltransferase (SLC1, P33333); Lipase 4 (TGL4, P36165); Lysophosphatidic acid:oleoyl-CoA acyltransferase 1 (LOA1, Q06508); Lipase 5 (TGL5, Q12043); CDP-diacylglycerol--glycerol-3-phosphate 3-phosphatidyltransferase (PGS1, P25578); Phosphatidate cytidylyltransferase, mitochondrial (TAM41, P53230); Phosphatidylglycerophosphatase GEP4, mitochondrial (GEP4, P38812); Protein UPS1, mitochondrial (UPS1, Q05776); Mitochondrial distribution and morphology protein 34 (MDM34, P53083); Phosphatidate cytidylyltransferase (CDS1, P38221); Mitochondrial distribution and morphology protein 35 (MDM35, O60200); Maintenance of mitochondrial morphology protein 1 (MMM1, P41800); Mitochondrial distribution and morphology protein 10 (MDM10, P18409); Mitochondrial distribution and morphology protein 12 (MDM12, Q92328); Cardiolipin synthase (CMP-forming) (CRD1, Q07560); lipase Cldp1 (CENPK1137D_3078, N1P9W4); transacylase Taz1p (CENPK1137D_1833, N1NWI7)

Metabolites
(2E)-Hexadecenoyl-CoA; 1-MLCL(0:0/16:0/16:0/16:0); 1-palmitoylglycerol 3-phosphate; 2-MLCL(16:0/16:0/16:0/0:0); CDP-DG(14:1(11Z)/22:0); CDP-DG(14:1(9Z)/14:1(11Z)); CL(14:1(9Z)/14:1(11Z)/14:1(11Z)/22:0); Coenzyme A; Cytidine monophosphate; Cytidine triphosphate; Glycerol 3-phosphate; Glycerone phosphate; Hydrogen Ion; NADP; NADPH; PA(14:1(9Z)/14:1(11Z)); PG(16:0/16:0); PGP(16:0/16:0); Palmityl-CoA; Phosphate; Pyrophosphate; Water

Reactions and transport
1. Hydrogen Ion + Glycerone phosphate + NADPH => NADP + Glycerol 3-phosphate
2. (2E)-Hexadecenoyl-CoA + Glycerol 3-phosphate => Coenzyme A + 1-palmitoylglycerol 3-phosphate; catalyst: Glycerol-3-phosphate O-acyltransferase (GPT2, SCT1)
3. Palmityl-CoA + 1-palmitoylglycerol 3-phosphate => Coenzyme A + PA(14:1(9Z)/14:1(11Z)); catalyst: oleoyl-CoA: lysophosphatidate acyltransferase (LOA1, ALE1, TGL4, SLC1, TGL5)
4. Transport: PA(14:1(9Z)/14:1(11Z)) [Endoplasmic Reticulum] => PA(14:1(9Z)/14:1(11Z)) [Mitochondrial Outer Membrane]; transporter: ERMES COMPLEX (MMM1, MDM12, MDM10, MDM34)
5. Transport: PA(14:1(9Z)/14:1(11Z)) [Mitochondrial Outer Membrane] => PA(14:1(9Z)/14:1(11Z)) [Inner Membrane]; transporter: Ups1/Mdm35p heterodimer (UPS1, MDM35)
6. Cytidine triphosphate + Hydrogen Ion + PA(14:1(9Z)/14:1(11Z)) => CDP-DG(14:1(9Z)/14:1(11Z)) + Pyrophosphate; catalyst: Phosphatidate cytidylyltransferase (CDS1, TAM41); EC 2.7.7.41
7. CDP-DG(14:1(9Z)/14:1(11Z)) + Glycerol 3-phosphate => Cytidine monophosphate + PGP(16:0/16:0) + Hydrogen Ion; catalyst: CDP-diacylglycerol--glycerol-3-phosphate 3-phosphatidyltransferase (PGS1); EC 2.7.8.5
8. Water + PGP(16:0/16:0) => PG(16:0/16:0) + Phosphate; catalyst: Phosphatidylglycerophosphatase GEP4, mitochondrial (GEP4); EC 3.1.3.27
9. PG(16:0/16:0) + CDP-DG(14:1(11Z)/22:0) => Cytidine monophosphate + Hydrogen Ion + CL(14:1(9Z)/14:1(11Z)/14:1(11Z)/22:0); catalyst: Cardiolipin synthase (CMP-forming) (CRD1); EC 2.7.8.41
10. CL(14:1(9Z)/14:1(11Z)/14:1(11Z)/22:0) => CL(14:1(9Z)/14:1(11Z)/14:1(11Z)/22:0) (the change is not specified)
11. CL(14:1(9Z)/14:1(11Z)/14:1(11Z)/22:0) => 1-MLCL(0:0/16:0/16:0/16:0); catalyst: lipase Cldp1 (CENPK1137D_3078)
12. 1-MLCL(0:0/16:0/16:0/16:0) => 2-MLCL(16:0/16:0/16:0/0:0)
13. 2-MLCL(16:0/16:0/16:0/0:0) => 2-MLCL(16:0/16:0/16:0/0:0) (the change is not specified)
14. 2-MLCL(16:0/16:0/16:0/0:0) => CL(14:1(9Z)/14:1(11Z)/14:1(11Z)/22:0); catalyst: transacylase Taz1p (CENPK1137D_1833)